Murein Recycling in an organism or community that the file does not name
Subsystem of NT5037 (franciscozorrilla/melanie_screen_GEMs), a genome-scale metabolic model of an organism or community that the file does not name. It holds 26 reactions and 14 genes.
The model file names no subsystems; reactions are grouped by the subsystem or pathway that their identifiers have in BiGG, VMH, KEGG or MetaCyc, so a group may be only a fragment of its pathway.

1. D-alanine-D-alanine dipeptidase, EC 3.4.13.22
   D-Alanyl-D-alanine + H2O => 2 D-Alanine  (cytosol)
   Genes: NC_014376_1_4172

2. L-alanyl-gamma-glutamate epimerase, EC 5.1.1.20
   L-alanine-D-glutamate <=> L-alanine-L-glutamate  (cytosol)

3. L-alanyl-gamma-L-glutamate peptidase, EC 3.4.13.18
   L-alanine-L-glutamate + H2O => L-Alanine + L-Glutamate  (cytosol)
   Genes: NC_014376_1_3014

4. Murein D,D-endopeptidase (murein4px4p) (periplasm)
   H2O + Two disacharide linked murein units, tetrapeptide corsslinked tetrapeptide (A2pm->D-ala) (middle of chain) => Two linked disacharide tetrapeptide murein units (uncrosslinked, middle of chain)  (periplasm)

5. Murein lytic transglycosylase (murein4p4p) (periplasm)
   Two linked disacharide tetrapeptide murein units (uncrosslinked, middle of chain) => 2 N-Acetyl-D-glucosamine(anhydrous)N-Acetylmuramyl-tetrapeptide  (periplasm)
   Genes: NC_014376_1_3375

6. N-Acetyl-D-glucosamine(anhydrous)N-Acetylmuramyl-tetrapeptide amidase (periplasm)
   N-Acetyl-D-glucosamine(anhydrous)N-Acetylmuramyl-tetrapeptide + H2O => L-alanine-D-glutamate-meso-2,6-diaminoheptanedioate-D-alanine + N-Acetyl-D-glucosamine(anhydrous)N-Acetylmuramic acid  (periplasm)
   Genes: NC_014376_1_1612 or NC_014376_1_4106

7. Tetrapeptide (LalaDgluMdapDala) transport via ABC system (periplasm)
   ATP [cytosol] + H2O [cytosol] + L-alanine-D-glutamate-meso-2,6-diaminoheptanedioate-D-alanine [periplasm] => L-alanine-D-glutamate-meso-2,6-diaminoheptanedioate-D-alanine [cytosol] + ADP [cytosol] + H+ [cytosol] + Phosphate [cytosol]
   Genes: (NC_014376_1_1832 and NC_014376_1_2230 and NC_014376_1_3906) or (NC_014376_1_1832 and NC_014376_1_1834 and NC_014376_1_2230 and NC_014376_1_3906) or (NC_014376_1_1832 and NC_014376_1_1835 and NC_014376_1_2230 and NC_014376_1_3906) or (NC_014376_1_1832 and NC_014376_1_1835 and NC_014376_1_3904 and NC_014376_1_3906)

8. Tetrapeptide L,D-carboxypeptidase
   L-alanine-D-glutamate-meso-2,6-diaminoheptanedioate-D-alanine + H2O => L-alanine-D-glutamate-meso-2,6-diaminoheptanedioate + D-Alanine  (cytosol)

9. UDP-N-acetylmuramate:L-alanyl-gamma-D-glutamyl-meso-diaminopimelate ligase
   L-alanine-D-glutamate-meso-2,6-diaminoheptanedioate + ATP + UDP-N-acetylmuramate => ADP + H+ + Phosphate + UDP-N-acetylmuramoyl-L-alanyl-D-gamma-glutamyl-meso-2,6-diaminopimelate  (cytosol)

10. GlcNAc-anhMurNAc tetrapeptide transport in via proton symport (periplasm)
   N-Acetyl-D-glucosamine(anhydrous)N-Acetylmuramyl-tetrapeptide [periplasm] + H+ [periplasm] => N-Acetyl-D-glucosamine(anhydrous)N-Acetylmuramyl-tetrapeptide [cytosol] + H+ [cytosol]

11. N-Acetyl-D-glucosamine(anhydrous)N-Acetylmuramyl-tetrapeptide amidase
   N-Acetyl-D-glucosamine(anhydrous)N-Acetylmuramyl-tetrapeptide + H2O => L-alanine-D-glutamate-meso-2,6-diaminoheptanedioate-D-alanine + N-Acetyl-D-glucosamine(anhydrous)N-Acetylmuramic acid  (cytosol)
   Genes: NC_014376_1_1612 or NC_014376_1_4106

12. N-Acetyl-D-glucosamine(anhydrous)N-Acetylmuramyl beta -1,4-N-acetylglucosaminidase
   N-Acetyl-D-glucosamine(anhydrous)N-Acetylmuramic acid + H2O => N-Acetyl-D-glucosamine + 1,6-anhydrous-N-Acetylmuramate  (cytosol)

13. N-acetylglucosamine kinase, EC 2.7.1.59
   N-Acetyl-D-glucosamine + ATP => N-Acetyl-D-glucosamine 6-phosphate + ADP + H+  (cytosol)

14. 1,6-anhydrous-N-Acetylmuramate kinase
   1,6-anhydrous-N-Acetylmuramate + ATP + H2O => N-acetylmuramate 6-phosphate + ADP + H+  (cytosol)

15. N-Acetyl-D-glucosamine(anhydrous)N-Acetylmuramyl-tetrapeptide L,D-carboxypeptidase
   N-Acetyl-D-glucosamine(anhydrous)N-Acetylmuramyl-tetrapeptide + H2O => D-Alanine + N-Acetyl-D-glucosamine(anhydrous)N-Acetylmuramyl-tripeptide  (cytosol)

16. N-Acetyl-D-glucosamine(anhydrous)N-Acetylmuramyl-tripeptide amidase
   N-Acetyl-D-glucosamine(anhydrous)N-Acetylmuramyl-tripeptide + H2O => L-alanine-D-glutamate-meso-2,6-diaminoheptanedioate + N-Acetyl-D-glucosamine(anhydrous)N-Acetylmuramic acid  (cytosol)
   Genes: NC_014376_1_1612 or NC_014376_1_4106

17. N-Acetyl-D-glucosamine(anhydrous)N-Acetylmuramyl-tripeptide beta -1,4-N-acetylglucosaminidase
   N-Acetyl-D-glucosamine(anhydrous)N-Acetylmuramyl-tripeptide + H2O => N-Acetyl-D-glucosamine + 1,6-anhydrous-N-Acetylmuramyl-tripeptide  (cytosol)

18. Anhydrous-N-Acetylmuramyl-tripeptide amidase
   1,6-anhydrous-N-Acetylmuramyl-tripeptide + H2O => L-alanine-D-glutamate-meso-2,6-diaminoheptanedioate + 1,6-anhydrous-N-Acetylmuramate  (cytosol)
   Genes: NC_014376_1_1612 or NC_014376_1_4106

19. N-Acetyl-D-glucosamine(anhydrous)N-Acetylmuramyl-tetrapeptide beta -1,4-N-acetylglucosaminidase
   N-Acetyl-D-glucosamine(anhydrous)N-Acetylmuramyl-tetrapeptide + H2O => N-Acetyl-D-glucosamine + 1,6-anhydrous-N-Acetylmuramyl-tetrapeptide  (cytosol)

20. Anhydrous-N-Acetylmuramyl-tetrapeptide amidase
   1,6-anhydrous-N-Acetylmuramyl-tetrapeptide + H2O => L-alanine-D-glutamate-meso-2,6-diaminoheptanedioate-D-alanine + 1,6-anhydrous-N-Acetylmuramate  (cytosol)
   Genes: NC_014376_1_1612 or NC_014376_1_4106

21. Murein L,D-endopeptidase (murein3px3p) (periplasm)
   H2O + Two disacharide linked murein units, tripeptide crosslinked tripeptide (A2pm->A2pm) (middle of chain) => Two linked disacharide tripeptide murein units (uncrosslinked, middle of chain)  (periplasm)
   Genes: NC_014376_1_3092 or NC_014376_1_3606 or NC_014376_1_905

22. Murein lytic transglycosylase (murein3p3p) (periplasm)
   Two linked disacharide tripeptide murein units (uncrosslinked, middle of chain) => 2 N-Acetyl-D-glucosamine(anhydrous)N-Acetylmuramyl-tripeptide  (periplasm)
   Genes: NC_014376_1_3375

23. N-Acetyl-D-glucosamine(anhydrous)N-Acetylmuramyl-tripeptide amidase (periplasm)
   N-Acetyl-D-glucosamine(anhydrous)N-Acetylmuramyl-tripeptide + H2O => L-alanine-D-glutamate-meso-2,6-diaminoheptanedioate + N-Acetyl-D-glucosamine(anhydrous)N-Acetylmuramic acid  (periplasm)
   Genes: NC_014376_1_1612 or NC_014376_1_4106

24. Tripeptide (LalaDgluMdap) transport via ABC system (periplasm)
   ATP [cytosol] + H2O [cytosol] + L-alanine-D-glutamate-meso-2,6-diaminoheptanedioate [periplasm] => L-alanine-D-glutamate-meso-2,6-diaminoheptanedioate [cytosol] + ADP [cytosol] + H+ [cytosol] + Phosphate [cytosol]
   Genes: (NC_014376_1_1832 and NC_014376_1_2230 and NC_014376_1_3906) or (NC_014376_1_1832 and NC_014376_1_3904 and NC_014376_1_3906)

25. Murein L,D-endopeptidase (murein5px3p) (periplasm)
   H2O + Two disacharide linked murein units, pentapeptide corsslinked tripeptide (A2pm->A2pm) (middle of chain) => Two linked disacharide pentapeptide and tripeptide murein units (uncrosslinked, middle of chain)  (periplasm)
   Genes: NC_014376_1_3092 or NC_014376_1_3606 or NC_014376_1_905

26. Murein lytic transglycosylase (murein4p3p) (periplasm)
   Two linked disacharide tetrapeptide and tripeptide murein units (uncrosslinked, middle of chain) => N-Acetyl-D-glucosamine(anhydrous)N-Acetylmuramyl-tripeptide + N-Acetyl-D-glucosamine(anhydrous)N-Acetylmuramyl-tetrapeptide  (periplasm)
   Genes: NC_014376_1_3375